Cardiolipin Biosynthesis CL(16:1(9Z)/18:2(9Z,12Z)/18:2(9Z,12Z)/20:0) (SMP0098925, PW099948)

Organism: Drosophila melanogaster
Category: Metabolite Pathway / Metabolic

Summary:
Cardiolipin (CL) is an important component of the inner mitochondrial membrane where it constitutes about 20% of the total lipid composition. It is essential for the optimal function of numerous enzymes that are involved in mitochondrial energy metabolism (Wikipedia). Cardiolipin biosynthesis occurs mainly in the mitochondria, but there also exists an alternative synthesis route for CDP-diacylglycerol that takes place in the endoplasmic reticulum. This second route may supplement this pathway. All membrane-localized enzymes are coloured dark green in the image. First, dihydroxyacetone phosphate (or glycerone phosphate) from glycolysis is used by the cytosolic enzyme glycerol-3-phosphate dehydrogenase [NAD(+)] to synthesize sn-glycerol 3-phosphate. Second, the mitochondrial outer membrane enzyme glycerol-3-phosphate acyltransferase esterifies an acyl-group to the sn-1 position of sn-glycerol 3-phosphate to form 1-acyl-sn-glycerol 3-phosphate (lysophosphatidic acid or LPA). Third, the enzyme 1-acyl-sn-glycerol-3-phosphate acyltransferase converts LPA into phosphatidic acid (PA or 1,2-diacyl-sn-glycerol 3-phosphate) by esterifying an acyl-group to the sn-2 position of the glycerol backbone. PA is then transferred to the inner mitochondrial membrane to continue cardiolipin synthesis. Fourth, magnesium-dependent phosphatidate cytidylyltransferase catalyzes the conversion of PA into CDP-diacylglycerol. Fifth, CDP-diacylglycerol--glycerol-3-phosphate 3-phosphatidyltransferase synthesizes phosphatidylglycerophosphate (PGP). Sixth, phosphatidylglycerophosphatase and protein-tyrosine phosphatase dephosphorylates PGP to form phosphatidylglycerol (PG). Last, cardiolipin synthase catalyzes the synthesis of cardiolipin by transferring a phosphatidyl group from a second CDP-diacylglycerol to PG. It requires a divalent metal cation cofactor.

Reactions and transport:
1. NADH + Dihydroxyacetone phosphate + Hydrogen Ion => NAD + Glycerol 3-phosphate; catalysed by Glycerol-3-phosphate dehydrogenase [NAD(+)], cytoplasmic (Gpdh)
2. Palmitoleyl-CoA + Glycerol 3-phosphate => Coenzyme A + LPA(16:1(9Z)/0:0); catalysed by BcDNA.GH07066 (mino)
3. Linoleoyl-CoA + LPA(16:1(9Z)/0:0) => Coenzyme A + PA(16:1(9Z)/18:2(9Z,12Z)); catalysed by 1-acyl-sn-glycerol-3-phosphate acyltransferase (Agpat1)
4. Transport: PA(16:1(9Z)/18:2(9Z,12Z)) [Mitochondrial Outer Membrane] => PA(16:1(9Z)/18:2(9Z,12Z)) [Mitochondrial Inner Membrane]
5. PA(16:1(9Z)/18:2(9Z,12Z)) + Cytidine triphosphate => Pyrophosphate + CDP-DG(16:1(9Z)/18:2(9Z,12Z)); catalysed by Phosphatidate cytidylyltransferase (CdsA-RA); EC 2.7.7.41
6. CDP-DG(16:1(9Z)/18:2(9Z,12Z)) + Glycerol 3-phosphate => Cytidine monophosphate + PGP(16:1(9Z)/18:2(9Z,12Z)); catalysed by CDP-diacylglycerol--glycerol-3-phosphate 3-phosphatidyltransferase (PL D); EC 2.7.8.5
7. Water + PGP(16:1(9Z)/18:2(9Z,12Z)) => PG(16:1(9Z)/18:2(9Z,12Z)) + Phosphate; catalysed by Phosphatidylglycerophosphatase and protein-tyrosine phosphatase 1 (PTPMT1)
8. PG(16:1(9Z)/18:2(9Z,12Z)) + CDP-DG(18:2(9Z,12Z)/20:0) => Cytidine monophosphate + CL(16:1(9Z)/18:2(9Z,12Z)/18:2(9Z,12Z)/20:0); catalysed by Probable cardiolipin synthase (CMP-forming) (CLS)

Linked pathways:
Glycolysis via Dihydroxyacetone phosphate

Proteins:
Phosphatidate cytidylyltransferase (CdsA-RA, B6IDT4); BcDNA.GH07066 (mino, Q9Y137); 1-acyl-sn-glycerol-3-phosphate acyltransferase (Agpat1, Q9VYJ4); Glycerol-3-phosphate dehydrogenase [NAD(+)], cytoplasmic (Gpdh, Q9VML0); CDP-diacylglycerol--glycerol-3-phosphate 3-phosphatidyltransferase (PL D, Q9VE36); Phosphatidylglycerophosphatase and protein-tyrosine phosphatase 1 (PTPMT1, Q9VCI6); Probable cardiolipin synthase (CMP-forming) (CLS, Q9VBN4)

Metabolites:
CDP-DG(16:1(9Z)/18:2(9Z,12Z)); CDP-DG(18:2(9Z,12Z)/20:0); CL(16:1(9Z)/18:2(9Z,12Z)/18:2(9Z,12Z)/20:0); Coenzyme A; Cytidine monophosphate; Cytidine triphosphate; Dihydroxyacetone phosphate; Glycerol 3-phosphate; Hydrogen Ion; LPA(16:1(9Z)/0:0); Linoleoyl-CoA; NAD; NADH; PA(16:1(9Z)/18:2(9Z,12Z)); PG(16:1(9Z)/18:2(9Z,12Z)); PGP(16:1(9Z)/18:2(9Z,12Z)); Palmitoleyl-CoA; Phosphate; Pyrophosphate; Water

References:
PMID 21676256, PMID 22409430, PMID 21985965, PMID 10731132, PMID 12537568, PMID 12537572